bisabolene biosynthesis (engineered) in an organism or community that the file does not name
Subsystem of Oscillatoria-nigro-viridis (paromita98/RECONSTRUCTION-OF-GENOME-SCALE-METABOLIC-MODEL), a genome-scale metabolic model of an organism or community that the file does not name. It holds 4 reactions and 2 genes.

reaction | equation | compartment | EC | gene rule | PMID
Isopentenyl-diphosphate delta3-delta2-isomerase | Isopentenyldiphosphate <=> DMAPP | cytosol | 5.3.3.2 | NC_019729_1_4617876_4616920 | -
Dimethylallyl-diphosphate:isopentenyl-diphosphate | Isopentenyldiphosphate + DMAPP <=> PPi + H+ + Geranyldiphosphate | cytosol | 2.5.1.1 | NC_019729_1_6341967_6342854 | -
Geranyl-diphosphate:isopentenyl-diphosphate geranyltrans-transferase | Isopentenyldiphosphate + Geranyldiphosphate => PPi + H+ + Farnesyldiphosphate | cytosol | 2.5.1.10 | - | -
Isopentenyl phosphate isomerase | Isopentenyl phosphate <=> DMAP | cytosol | 5.3.3.2 | NC_019729_1_4617876_4616920 | -